One subsystem of 16bestgem Thalassiosira pseudonana, a genome-scale metabolic model of Thalassiosira pseudonana: 3 reactions and 7 genes.

- S-adenosyl-L-homocysteine + H2O => S-ribosyl-L-homocysteine + adenine in the cytosol. methylthioadenosine/S-adenosyl homocysteine nucleosidase, encoded by THAPSDRAFT_36459.
- 5-methyltetrahydropteroyl tri-L-glutamate + L-homocysteine => tetrahydropteroyl tri-L-glutamate + L-methionine in the cytosol. 5-methyltetrahydropteroyltri-L-glutamate:L-homocysteine S-methyltransferase, encoded by THAPSDRAFT_693.
- ATP + L-methionine + H2O => phosphate + diphosphate + S-adenosyl-L-methionine in the cytosol. probable S-adenosylmethionine synthetase, encoded by (THAPSDRAFT_39946 and THAPSDRAFT_21815) or (THAPSDRAFT_8901) or (THAPSDRAFT_4064 and THAPSDRAFT_4068) or (THAPSDRAFT_39946) or (THAPSDRAFT_21815).

Genes: THAPSDRAFT_36459, THAPSDRAFT_693, THAPSDRAFT_39946, THAPSDRAFT_21815, THAPSDRAFT_8901, THAPSDRAFT_4064, THAPSDRAFT_4068

Subsystem: S-adenosyl-L-methionine salvage I